Nucleotides in an organism or community that the file does not name
Subsystem of SRR9206296.asm1 (Gibbons-Lab/2021_microbiome_course_data), a genome-scale metabolic model of an organism or community that the file does not name. It holds 5 reactions and 2 genes.
The model file names no subsystems; reactions are grouped by the subsystem or pathway that their identifiers have in BiGG, VMH, KEGG or MetaCyc, so a group may be only a fragment of its pathway.

- DAMP + DATP <=> 2 DADP in the cytosol. Adenylate kinase (d form), encoded by k141_50_272. MetaNetX MNXR95454.
- H2O + 3'-Phosphoadenylyl sulfate => Adenosine 5'-phosphosulfate + Phosphate in the cytosol. 3'-Phospho-5'-adenylyl sulfate 3'-phosphohydrolase (EC 3.1.3.7), encoded by k141_29_34. KEGG R00508; MetaNetX MNXR96322.
- CMP + CTP <=> 2 CDP in the cytosol. Adenylate kinase, encoded by k141_50_272. MetaNetX MNXR96876.
- CTP + DCMP <=> CDP + DCDP in the cytosol. Adenylate kinase, encoded by k141_50_272. MetaNetX MNXR97054.
- ATP + H+ + Sulfate => Adenosine 5'-phosphosulfate + Diphosphate in the cytosol. Sulfate adenylyltransferase (EC 2.7.7.4), no gene assigned. Rhea 18133, 18134; KEGG R00529; MetaNetX MNXR104240.

Genes: k141_50_272, k141_29_34